Aromatic Compounds Degradation, B Ketoadipate pathway in an organism or community that the file does not name
Subsystem of BovataMiyake (maureencarey/paradigm), a genome-scale metabolic model of an organism or community that the file does not name. It holds 3 reactions and 1 gene.
The model file names no subsystems; reactions are grouped by the subsystem or pathway that their identifiers have in BiGG, VMH, KEGG or MetaCyc, so a group may be only a fragment of its pathway.

- Trans 4 Hydroxycinnamate + ATP + CoA => AMP + P coumaroyl CoA + Diphosphate in the cytosol. 4-Coumarate:Coa Ligase (AMP-Forming) (EC 6.2.1.12), encoded by BOVATA_024700-t37_1-p1.
- 3,4-Dihydroxy-trans-cinnamate + ATP + CoA => AMP + Caffeoyl-CoA + Diphosphate in the cytosol. Feruloyl coenzyme A synthetase  AMP forming (EC 6.2.1.12), encoded by BOVATA_024700-t37_1-p1.
- ATP + CoA + Ferulate => AMP + Feruloyl-CoA + Diphosphate in the cytosol. Feruloyl coenzyme A synthetase  AMP forming (EC 6.2.1.34, 6.2.1.12), encoded by BOVATA_024700-t37_1-p1.